One subsystem of SRR22360819_bin.26 (ParkinsonLab/Chicken_microbiome), a genome-scale metabolic model of an organism or community that the file does not name: 7 reactions and 4 genes.

1. meso-2,6-diaminoheptanedioate carboxy-lyase (L-lysine-forming), EC 4.1.1.20
   H+ + meso-2,6-Diaminopimelate → CO2 + L-Lysine  (cytosol)
   Genes: k141_179117_25263_23959

2. ATP:L-aspartate 4-phosphotransferase, EC 2.7.2.4
   ATP + L-Aspartate ⇌ ADP + 4-Phospho-L-aspartate  (cytosol)

3. L-Aspartate-4-semialdehyde:NADP+ oxidoreductase (phosphorylating), EC 1.2.1.11
   Phosphate + NADP + L-Aspartate4-semialdehyde ⇌ H+ + 4-Phospho-L-aspartate + NADPH  (cytosol)

4. L-Aspartate-4-semialdehyde hydro-lyase (adding pyruvate and cyclizing), EC 4.3.3.7, 4.2.1.52
   Pyruvate + L-Aspartate4-semialdehyde → H2O + H+ + (2S,4S)-4-Hydroxy-2,3,4,5-tetrahydrodipicolinate  (cytosol)
   Genes: k141_98847_570_1457

5. 2,3,4,5-Tetrahydrodipicolinate:NAD+ oxidoreductase, EC 1.17.1.8, 1.3.1.26
   H+ + NADH + (2S,4S)-4-Hydroxy-2,3,4,5-tetrahydrodipicolinate → H2O + NAD + tetrahydrodipicolinate  (cytosol)
   Genes: k141_98847_1513_2271

6. 2,3,4,5-Tetrahydrodipicolinate:NADP+ oxidoreductase, EC 1.17.1.8, 1.3.1.26
   H+ + NADPH + (2S,4S)-4-Hydroxy-2,3,4,5-tetrahydrodipicolinate → H2O + NADP + tetrahydrodipicolinate  (cytosol)
   Genes: k141_98847_1513_2271

7. meso-2,6-diaminoheptanedioate:NADP+ oxidoreductase (deaminating), EC 1.4.1.16
   H2O + meso-2,6-Diaminopimelate + NADP ⇌ H+ + NH3 + NADPH + L-2-Amino-6-oxopimelate  (cytosol)
   Genes: k141_164708_8532_9509

Subsystem: L-lysine biosynthesis III